Aminobenzoate degradation in Escherichia coli 3 3884
Subsystem of AGORA2 Escherichia coli 3 3884, a genome-scale metabolic model of Escherichia coli 3 3884, version 2.01. It holds 6 reactions and 6 genes.

- 4-hydroxybenzoate + proton <=> Carbon dioxide + Phenol in the cytosol. 4 hydroxybenzoate carboxy lyase phenol forming, encoded by EC33884_RS23715. MetaNetX MNXR7063.
- 4-nitrophenyl phosphate(2-) + Water => proton + hydrogenphosphate + 4-Hydroxynitrobenzene, p-Nitrophenol in the cytosol. 4-Nitrophenyl phosphate phosphohydrolase (EC 3.1.3.1, 3.1.3.2, 3.1.3.41), encoded by EC33884_RS11445 or WP_001297128.1. MetaNetX MNXR6332.
- anthranilate + ATP <=> N-Adenylylanthranilate + Diphosphate in the cytosol. ATP:anthranilate N-adenylyltransferase, encoded by EC33884_RS21670.
- 4-Aminobenzoate + 2 proton + Nicotinamide adenine dinucleotide phosphate - reduced + O2 => 4-Aminophenol + Carbon dioxide + Water + Nicotinamide adenine dinucleotide phosphate in the cytosol. 4-aminobenzoate,NADPH:oxygen oxidoreductase (1-hydroxylating, decarboxylating), encoded by EC33884_RS22835.
- 4-Aminobenzoate + 2 proton + Nicotinamide adenine dinucleotide - reduced + O2 => 4-Aminophenol + Carbon dioxide + Water + Nicotinamide adenine dinucleotide in the cytosol. 4-aminobenzoate,NADH:oxygen oxidoreductase (1-hydroxylating, decarboxylating), encoded by EC33884_RS22835.
- Benzamide + Water => benzoate + Ammonium in the cytosol. Acylamide aminohydrolase (EC 3.5.1.4), encoded by EC33884_RS12435. MetaNetX MNXR93869.

Genes: EC33884_RS23715, EC33884_RS11445, WP_001297128.1, EC33884_RS21670, EC33884_RS22835, EC33884_RS12435